Lactobacillus equi DSM 15833 = JCM 10991 (Tjmoutinho/Lactobacillus): Propanoate metabolism
Organism: Ligilactobacillus equi DSM 15833 = JCM 10991
6 reactions and 8 genes.
The model file names no subsystems; reactions are grouped by the subsystem or pathway that their identifiers have in BiGG, VMH, KEGG or MetaCyc, so a group may be only a fragment of its pathway.

reaction | equation | compartment | EC | gene rule | PMID
(S)-2-Methyl-3-oxopropanoyl-CoA:pyruvate carboxyltransferase | Pyruvate + D-methylmalonyl-CoA ⇌ Oxaloacetate + Propionyl-CoA | cytosol | 2.1.3.1 | 1423740_._3_._peg_._1394 | -
Malonyl-CoA:pyruvate carboxytransferase | Pyruvate + Malonyl-CoA ⇌ Acetyl-CoA + Oxaloacetate | cytosol | 2.1.3.1 | 1423740_._3_._peg_._1394 | -
propanoyl-CoA:phosphate propanoyltransferase | Phosphate + Propionyl-CoA ⇌ CoA + Propionyl phosphate | cytosol | 2.3.1.-, 2.3.1.222, 2.3.1.8 | 1423740_._3_._peg_._1800 | -
ATP:propanoate phosphotransferase | ATP + Propionate ⇌ ADP + Propionyl phosphate | cytosol | 2.7.2.1, 2.7.2.15 | 1423740_._3_._peg_._1048 or 1423740_._3_._peg_._1187 or 1423740_._3_._peg_._1336 | -
3-oxopropanoate:NADP+ oxidoreductase (CoA-malonylating) | NADP + CoA + 3-Oxopropanoate ⇌ NADPH + H+ + Malonyl-CoA | cytosol | 1.2.1.-, 1.2.1.18, 1.2.1.75 | 1423740_._3_._peg_._1947 | -
2-Hydroxybutyrate:NAD+ oxidoreductase | NAD + 2-Hydroxybutyrate ⇌ NADH + H+ + 2-Oxobutyrate | cytosol | 1.1.1.27 | 1423740_._3_._peg_._168 or 1423740_._3_._peg_._744 | -